Valine, leucine, and isoleucine metabolism in Escherichia coli str. K-12 substr. MG1655
Subsystem of iML1515_trimmed (MathCancer/PhysiCell), a genome-scale metabolic model of Escherichia coli str. K-12 substr. MG1655. It holds 16 reactions and 16 genes.
The model file names no subsystems; reactions are grouped by the subsystem or pathway that their identifiers have in BiGG, VMH, KEGG or MetaCyc, so a group may be only a fragment of its pathway.

reaction | equation | compartment | EC | gene rule | PMID
IPMD: 3-isopropylmalate dehydrogenase | 3-Carboxy-2-hydroxy-4-methylpentanoate + NAD+ → 3-Carboxy-4-methyl-2-oxopentanoate + H+ + NADH | cytosol | 1.1.1.85 | leuB or dmlA | -
OMCDC: 2-Oxo-4-methyl-3-carboxypentanoate decarboxylation | 3-Carboxy-4-methyl-2-oxopentanoate + H+ → 4-Methyl-2-oxopentanoate + CO2 | cytosol | 1.1.1.85 | none (spontaneous) | -
LEUTAi: Leucine transaminase (irreversible) | 4-Methyl-2-oxopentanoate + L-Glutamate → 2-Oxoglutarate + L-Leucine | cytosol | 2.6.1.42, 2.6.1.6, 2.6.1.67 | ilvE or tyrB | -
ILETA: Isoleucine transaminase | 2-Oxoglutarate + L-Isoleucine ⇌ (S)-3-Methyl-2-oxopentanoate + L-Glutamate | cytosol | 2.6.1.42 | ilvE | -
VALTA: Valine transaminase | 2-Oxoglutarate + L-Valine ⇌ 3-Methyl-2-oxobutanoate + L-Glutamate | cytosol | 2.6.1.42, 2.6.1.6 | ilvE | -
IPPS: 2-isopropylmalate synthase | 3-Methyl-2-oxobutanoate + Acetyl-CoA + H2O → 3-Carboxy-3-hydroxy-4-methylpentanoate + CoA + H+ | cytosol | 2.3.3.13 | leuA | -
IPPMIb: 2-isopropylmalate hydratase | 2-Isopropylmaleate + H2O ⇌ 3-Carboxy-3-hydroxy-4-methylpentanoate | cytosol | 4.2.1.33 | leuD and leuC | -
VPAMTr: Valine-pyruvate aminotransferase | 3-Methyl-2-oxobutanoate + L-Alanine ⇌ Pyruvate + L-Valine | cytosol | 2.6.1.66 | avtA | -
ACHBS: 2-aceto-2-hydroxybutanoate synthase | 2-Oxobutanoate + H+ + Pyruvate → (S)-2-Aceto-2-hydroxybutanoate + CO2 | cytosol | 2.2.1.6 | (ilvN and ilvB) or (ilvI and ilvH) | -
KARA2: Ketol-acid reductoisomerase (2-Acetolactate) | (S)-2-Aceto-2-hydroxybutanoate + H+ + NADPH ⇌ (R)-2,3-Dihydroxy-3-methylpentanoate + NADP+ | cytosol | 1.1.1.86 | ilvC | -
DHAD2: Dihydroxy-acid dehydratase (2,3-dihydroxy-3-methylpentanoate) | (R)-2,3-Dihydroxy-3-methylpentanoate → (S)-3-Methyl-2-oxopentanoate + H2O | cytosol | 4.2.1.9 | ilvD | -
ACLS: Acetolactate synthase | H+ + 2 Pyruvate → (S)-2-Acetolactate + CO2 | cytosol | 2.2.1.6 | (ilvI and ilvH) or (ilvN and ilvB) | -
KARA1: Ketol-acid reductoisomerase (2,3-dihydroxy-3-methylbutanoate) | (R)-2,3-Dihydroxy-3-methylbutanoate + NADP+ ⇌ (S)-2-Acetolactate + H+ + NADPH | cytosol | 1.1.1.86, 1.1.1.383 | ilvC | -
DHAD1: Dihydroxy-acid dehydratase (2,3-dihydroxy-3-methylbutanoate) | (R)-2,3-Dihydroxy-3-methylbutanoate → 3-Methyl-2-oxobutanoate + H2O | cytosol | 4.2.1.9 | ilvD | -
IPPMIa: 3-isopropylmalate dehydratase | 3-Carboxy-2-hydroxy-4-methylpentanoate ⇌ 2-Isopropylmaleate + H2O | cytosol | 4.2.1.33 | leuD and leuC | -
THRD_L: L-threonine deaminase | L-Threonine → 2-Oxobutanoate + Ammonium | cytosol | 4.3.1.19 | ilvA or tdcB | -

Genes: ilvE, leuD, leuC, ilvN, ilvB, ilvI, ilvH, ilvD, tyrB, leuB, dmlA, ilvC, leuA, ilvA, tdcB, avtA